ecoli_k12 (kshitijtandon/fisabio-gapseq-workshop): L-ascorbate degradation II (bacterial, aerobic)
Organism: an organism or community that the file does not name
7 reactions and 8 genes.

- NAD + 3-Dehydro-L-gulonate <-> H+ + NADH + 2,3-Dioxo-L-gulonate in the cytosol. 3-Dehydro-L-gulonate:NAD+ 2-oxidoreductase (EC 1.1.1.130), encoded by NP_418032.1.
- NADP + 3-Dehydro-L-gulonate <-> H+ + NADPH + 2,3-Dioxo-L-gulonate in the cytosol. 3-Dehydro-L-gulonate:NADP+ 2-oxidoreductase (EC 1.1.1.130), encoded by NP_418032.1.
- 2 H+ + 2 Ascorbate radical -> L-Ascorbate + Dehydroascorbate in the cytosol. rxn02280 (EC 1.11.1.11), no gene assigned.
- H2O2 + L-Ascorbate -> 2 H2O + Dehydroascorbate in the cytosol. L-Ascorbate:hydrogen-peroxide oxidoreductase (EC 1.11.1.11), no gene assigned.
- L-ribulose-5-phosphate <-> L-Xylulose 5-phosphate in the cytosol. L-ribulose-5-phosphate 3-epimerase (EC 5.1.3.22), encoded by NP_418039.2 or NP_418618.1.
- L-ribulose-5-phosphate <-> D-Xylulose5-phosphate in the cytosol. L-ribulose-5-phosphate 4-epimerase (EC 5.1.3.4), encoded by NP_414603.1 or NP_418040.1 or NP_418619.1.
- H+ + 3-keto-L-gulonate-6-phosphate -> CO2 + L-Xylulose 5-phosphate in the cytosol. 3-dehydro-L-gulonate-6-phosphate carboxy-lyase (EC 4.1.1.85), encoded by NP_418038.1 or NP_418617.1.

Genes: NP_418032.1, NP_418039.2, NP_418618.1, NP_414603.1, NP_418040.1, NP_418619.1, NP_418038.1, NP_418617.1